Path2Models BMID000000142550: Phosphonate and phosphinate metabolism
Organism: Lactobacillus rhamnosus ATCC 8530
1 reaction and 1 gene.
The model assigns no subsystems; reactions are grouped by the KEGG pathway of their KEGG reaction, so a group may be only a fragment of its pathway. Arrows are two-way because the pipeline did not curate directions.

- H(+) + CoA + N-acetyl demethylphosphinothricin <=> acetyl-CoA(4-) + demethyl-phosphinothricin in the intracellular. acetyl-CoA:demethylphosphinothricin N-acetyltransferase (EC 2.3.1.-), encoded by LRHK_2715. KEGG R08871.